Escherichia coli UTI89 UPEC (Bhagyasri20/ScRNA_seq): Glycine, serine, alanine, and threonine metabolism
Organism: Escherichia coli UTI89
4 reactions and 8 genes.
The model file names no subsystems; reactions are grouped by the subsystem or pathway that their identifiers have in BiGG, VMH, KEGG or MetaCyc, so a group may be only a fragment of its pathway.

1. Homoserine dehydrogenase (NADH) (HSDx)
   L-homoserine + NAD+ ⇌ L-Aspartate 4-semialdehyde + H+ + NADH  (cytosol)
   Genes: 364106.8.132_1.peg or 364106.8.4414_1.peg

2. 3-Phospho-D-glycerateNAD+ 2-oxidoreductase (PGCDr)
   3-Phospho-D-glycerate + NAD+ ⇌ 3-phosphonatooxypyruvate(3-) + H+ + NADH  (cytosol)
   Genes: 364106.8.3188.peg or 364106.8.3892.peg

3. Aspartate kinase, irreversible (ASPKi)
   L-aspartate + ATP-energy → 4-Phospho-L-aspartate + ADP  (cytosol)
   Genes: 364106.8.132.peg or 364106.8.4414.peg or 364106.8.4471.peg

4. Threonine aldolase (THRAi)
   L-threonine → Acetaldehyde + Glycine  (cytosol)
   Genes: 364106.8.959.peg

Genes: 364106.8.132_1.peg, 364106.8.4414_1.peg, 364106.8.3188.peg, 364106.8.3892.peg, 364106.8.132.peg, 364106.8.4414.peg, 364106.8.4471.peg, 364106.8.959.peg